Gut microbiome atlas model msp_0935: Starch and sucrose metabolism
Organism: Peptostreptococcus anaerobius (metagenomic species pangenome msp_0935)
15 reactions.
The model file names no subsystems; reactions are grouped by the subsystem or pathway that their identifiers have in BiGG, VMH, KEGG or MetaCyc, so a group may be only a fragment of its pathway.

1. beta-D-Glucoside glucohydrolase (rxn00020), EC 3.2.1.21
   H2O + CELB → 2 beta-D-Glucose  (cytosol)

2. 1,4-beta-D-Glucan glucohydrolase (rxn00222), EC 3.2.1.74, 3.2.1.21
   H2O + CELB → 2 D-Glucose  (cytosol)

3. Maltose:orthophosphate 1-beta-D-glucosyltransferase (rxn01132), EC 2.4.1.8
   Phosphate + H+ + Maltose ⇌ D-Glucose + beta-D-Glucose 1-phosphate  (cytosol)

4. Amylomaltase (maltotriose) (rxn08126), EC 2.4.1.25
   Maltose + Amylotriose ⇌ D-Glucose + Maltotetraose  (cytosol)

5. Amylomaltase (maltotetraose) (rxn08127), EC 2.4.1.25
   Maltose + Maltotetraose ⇌ D-Glucose + Maltopentaose  (cytosol)

6. Amylomaltase (maltopentaose) (rxn08128), EC 2.4.1.25
   Maltose + Maltopentaose ⇌ D-Glucose + Maltohexaose  (cytosol)

7. beta-D-Glucose 1-phosphate 1,6-phosphomutase (rxn01967), EC 5.4.2.6
   beta-D-Glucose 1-phosphate ⇌ beta-D-Glucose 6-phosphate  (cytosol)

8. alpha,alpha-Trehalose-6-phosphate phosphoglucohydrolase (rxn00606), EC 3.2.1.122, 3.2.1.93
   H2O + Trehalose 6-phosphate → D-Glucose + D-glucose-6-phosphate  (cytosol)

9. 1,4-alpha-D-Glucan:orthophosphate alpha-D-glucosyltransferase (rxn06096), EC 2.4.1.1
   Phosphate + H+ + Starch ⇌ Glucose-1-phosphate + Amylose  (cytosol)

10. ATP:alpha-D-glucose-1-phosphate adenyltransferase (rxn00695), EC 2.7.7.27
   ATP + Glucose-1-phosphate ⇌ PPi + ADPglucose  (cytosol)

11. CTP:D-glucose-1-phosphate cytidylyltransferase (rxn00702), EC 2.7.7.33
   CTP + Glucose-1-phosphate ⇌ PPi + CDP-glucose  (cytosol)

12. Cyclomaltodextrin dextrin-hydrolase (decyclizing) (rxn06316), EC 3.2.1.54
   H2O + Cyclomaltodextrin → Maltodextrin  (cytosol)

13. D-Glucoside glucohydrolase (rxn06403), EC 3.2.1.21
   H2O + D-Glucoside → D-Glucose + ROH  (cytosol)

14. 1,4-alpha-D-Glucan maltohydrolase (rxn06097), EC 3.2.1.2
   Starch → 4 D-Glucose + Maltose  (cytosol)

15. alpha-D-Glucoside glucohydrolase (rxn00022), EC 3.2.1.20
   H2O + Maltose → 2 D-Glucose  (cytosol)